A KEGG organism pathway
Organism: Brachypodium distachyon (stiff brome) (Eukaryotes > Plants > Monocots > Grass family) (part 10 of 13)
Genes are placed on KEGG's reference pathway by orthology. The organism may not use every step.

Further reactions
Chitin <=> N-Acetyl-D-glucosamine. Chitin + H2O <=> N-Acetyl-D-glucosamine + Chitin (R01206, EC 3.2.1.14). Catalysed by chitinase: 100832032, 100832147, 100841113, 100841292, 100841716, 100841943, 100842264, 100842821, 106865749; basic endochitinase B: 100822942, 100824996, 100829018, 100843237, 100843539.
Chitin <=> Chitobiose. Chitin + H2O <=> Chitobiose + Chitin (R02334, EC 3.2.1.14). Catalysed by chitinase: 100832032, 100832147, 100841113, 100841292, 100841716, 100841943, 100842264, 100842821, 106865749; basic endochitinase B: 100822942, 100824996, 100829018, 100843237, 100843539.
Chitobiose <=> N-Acetyl-D-glucosamine. Chitobiose + H2O <=> 2 N-Acetyl-D-glucosamine (R00022, EC 3.2.1.52). Catalysed by hexosaminidase: 100823062, 100827516, 100835003, 100838983, 100839540, 100846863.
Uroporphyrinogen I <=> Coproporphyrinogen I. Uroporphyrinogen I <=> Coproporphyrinogen I + 4 CO2 (R04972, EC 4.1.1.37). Catalysed by uroporphyrinogen decarboxylase: 100822473, 100835226.
Protoporphyrin <=> Magnesium protoporphyrin. ATP + Protoporphyrin + Magnesium cation + H2O <=> ADP + Orthophosphate + Magnesium protoporphyrin + 2 H+ (R03877, EC 6.6.1.1). Catalysed by magnesium chelatase subunit H: 100831513; magnesium chelatase subunit D: 100824575; magnesium chelatase subunit I: 100826370.
Magnesium protoporphyrin <=> Magnesium protoporphyrin monomethyl ester. S-Adenosyl-L-methionine + Magnesium protoporphyrin <=> S-Adenosyl-L-homocysteine + Magnesium protoporphyrin monomethyl ester (R04237, EC 2.1.1.11). Catalysed by magnesium-protoporphyrin O-methyltransferase: 100829664.
Links NADPH + Magnesium protoporphyrin monomethyl ester and NADP+ + Divinylprotochlorophyllide. Magnesium protoporphyrin monomethyl ester + 3 NADPH + 3 H+ + 3 Oxygen <=> Divinylprotochlorophyllide + 3 NADP+ + 5 H2O (R10068, EC 1.14.13.81). Catalysed by magnesium-protoporphyrin IX monomethyl ester (oxidative) cyclase: 100828682.
Protochlorophyllide <=> Chlorophyllide. Chlorophyllide + NADP+ <=> Protochlorophyllide + NADPH + H+ (R03845, EC 1.3.1.33). Catalysed by protochlorophyllide reductase: 100821409, 100824873.
Chlorophyllide <=> Chlorophyll a. Chlorophyll a + H2O <=> Chlorophyllide + Phytol (R05618, EC 3.1.1.14). Catalysed by chlorophyllase: 100824120, 100833871, 100835336, 100839712.
Chlorophyllide <=> Chlorophyll a. Chlorophyllide + Phytyl diphosphate <=> Chlorophyll a + Diphosphate (R06284, EC 2.5.1.62). Catalysed by chlorophyll/bacteriochlorophyll a synthase: 100841031.
Chlorophyllide <=> 7(1)-Hydroxychlorophyllide a. Chlorophyllide + Oxygen + NADPH + H+ <=> 7(1)-Hydroxychlorophyllide a + H2O + NADP+ (R08203, EC 1.14.13.122). Catalysed by chlorophyllide a oxygenase: 100823044.
7(1)-Hydroxychlorophyllide a <=> Chlorophyllide b. 7(1)-Hydroxychlorophyllide a + Oxygen + NADPH + H+ <=> Chlorophyllide b + 2 H2O + NADP+ (R08204, EC 1.14.13.122). Catalysed by chlorophyllide a oxygenase: 100823044.
7(1)-Hydroxychlorophyllide a <=> Chlorophyllide b. 7(1)-Hydroxychlorophyllide a + NAD+ <=> Chlorophyllide b + NADH + H+ (R08914, EC 1.1.1.294). Catalysed by chlorophyll(ide) b reductase: 100842430, 100846349.
7(1)-Hydroxychlorophyllide a <=> Chlorophyllide b. 7(1)-Hydroxychlorophyllide a + NADP+ <=> Chlorophyllide b + NADPH + H+ (R08915, EC 1.1.1.294). Catalysed by chlorophyll(ide) b reductase: 100842430, 100846349.
Divinylprotochlorophyllide <=> Protochlorophyllide. Divinylprotochlorophyllide + NADPH + H+ <=> Protochlorophyllide + NADP+ (R06896, EC 1.3.1.75). Catalysed by divinyl chlorophyllide a 8-vinyl-reductase: 100843699.
Heme <=> Heme O. Heme + H2O + trans,trans-Farnesyl diphosphate <=> Heme O + Diphosphate (R07411, EC 2.5.1.141). Catalysed by heme o synthase: 100843969.
Heme O <=> Heme A. Heme O + H2O + 2 Acceptor <=> Heme A + 2 Reduced acceptor (R07412, EC 1.17.99.9). Catalysed by heme a synthase: 100832063.
Heme <=> Biliverdin. Heme + 6 Reduced ferredoxin + 3 Oxygen + 6 H+ <=> Biliverdin + Fe2+ + CO + 6 Oxidized ferredoxin + 3 H2O (R11579, EC 1.14.15.20). Catalysed by heme oxygenase (biliverdin-producing, ferredoxin): 100841507.
L-Proline <=> 1-Pyrroline-2-carboxylate. L-Proline + NAD+ <=> 1-Pyrroline-2-carboxylate + NADH + H+ (R01246, EC 1.5.1.1). Catalysed by 1-piperideine-2-carboxylate/1-pyrroline-2-carboxylate reductase [NAD(P)H]: 100846628.
L-Proline <=> 1-Pyrroline-2-carboxylate. L-Proline + NADP+ <=> 1-Pyrroline-2-carboxylate + NADPH + H+ (R01249, EC 1.5.1.1). Catalysed by 1-piperideine-2-carboxylate/1-pyrroline-2-carboxylate reductase [NAD(P)H]: 100846628.
L-Proline <=> Hydroxyproline. L-Proline + 2-Oxoglutarate + Oxygen <=> Hydroxyproline + Succinate + CO2 (R01252, EC 1.14.11.2). Catalysed by prolyl 4-hydroxylase: 100831521, 100832458, 100832694, 100834813, 100835020, 100835342, 100843006.
Hydroxyproline <=> L-1-Pyrroline-3-hydroxy-5-carboxylate. Hydroxyproline + NAD+ <=> L-1-Pyrroline-3-hydroxy-5-carboxylate + NADH + H+ (R03291, EC 1.5.1.2). Catalysed by pyrroline-5-carboxylate reductase: 100832429.
Hydroxyproline <=> L-1-Pyrroline-3-hydroxy-5-carboxylate. Hydroxyproline + NADP+ <=> L-1-Pyrroline-3-hydroxy-5-carboxylate + NADPH + H+ (R03293, EC 1.5.1.2). Catalysed by pyrroline-5-carboxylate reductase: 100832429.
alpha-D-Ribose 1-phosphate <=> D-Ribose 5-phosphate (R01057, EC 5.4.2.2). Catalysed by phosphoglucomutase: 100838190, 100841901.
UMP <=> UTP. UTP + H2O <=> UMP + Diphosphate (R00662, EC 3.6.1.9). Catalysed by ectonucleotide pyrophosphatase/phosphodiesterase family member 1/3: 100843949.
UMP <=> Uridine. UMP + H2O <=> Uridine + Orthophosphate (R00963, EC 3.1.3.5). Catalysed by 5'/3'-nucleotidase: 100836897, 100842342.
UMP <=> Uracil. UMP + Diphosphate <=> Uracil + 5-Phospho-alpha-D-ribose 1-diphosphate (R00966, EC 2.4.2.9). Catalysed by uracil phosphoribosyltransferase: 100821601, 100823260.
UMP <=> Uridine. UTP + Uridine <=> UDP + UMP (R00967). Catalysed by uridine kinase: 100825306, 100835737, 100840869, 100846155, 100846619.
UMP <=> Uridine. GTP + Uridine <=> GDP + UMP (R00968, EC 2.7.1.48). Catalysed by uridine kinase: 100825306, 100835737, 100840869, 100846155, 100846619.
UMP <=> Uridine. ITP + Uridine <=> IDP + UMP (R00970). Catalysed by uridine kinase: 100825306, 100835737, 100840869, 100846155, 100846619.
UMP <=> Uridine. dGTP + Uridine <=> dGDP + UMP (R01880). Catalysed by uridine kinase: 100825306, 100835737, 100840869, 100846155, 100846619.
UMP <=> Uridine. dTTP + Uridine <=> dTDP + UMP (R02097). Catalysed by uridine kinase: 100825306, 100835737, 100840869, 100846155, 100846619.
UMP <=> Uridine. dCTP + Uridine <=> dCDP + UMP (R02327). Catalysed by uridine kinase: 100825306, 100835737, 100840869, 100846155, 100846619.
UMP <=> Uridine. dUTP + Uridine <=> dUDP + UMP (R02332). Catalysed by uridine kinase: 100825306, 100835737, 100840869, 100846155, 100846619.
Riboflavin <=> FMN. FMN + H2O <=> Riboflavin + Orthophosphate (R00548, EC 3.1.3.102, 3.1.3.2). Catalysed by tartrate-resistant acid phosphatase type 5: 100829740, 100845233; FMN hydrolase / 5-amino-6-(5-phospho-D-ribitylamino)uracil phosphatase: 100834441; riboflavin kinase / FMN hydrolase: 100828589, 100832727.
FAD <=> FMN. FAD + H2O <=> AMP + FMN (R00160, EC 3.6.1.18, 3.6.1.9). Catalysed by ectonucleotide pyrophosphatase/phosphodiesterase family member 1/3: 100843949; ADP-ribose/FAD diphosphatase: 100829230.
Thiamin diphosphate <=> Thiamin monophosphate. Thiamin diphosphate + H2O <=> Thiamin monophosphate + Orthophosphate (R00615, EC 3.6.1.15, 3.6.1.-). Catalysed by nucleoside-triphosphatase: 100831212; ribosome biogenesis GTPase / thiamine phosphate phosphatase: 100831693.
Thiamin diphosphate <=> Thiamin triphosphate. Thiamin diphosphate + ADP <=> Thiamin triphosphate + AMP (R11319, EC 2.7.4.3). Catalysed by adenylate kinase: 100822074, 100828429, 100840281, 100840739, 100841449, 100845101.
1-Phosphatidyl-D-myo-inositol <=> Inositol 1-phosphate. 1-Phosphatidyl-D-myo-inositol + H2O <=> Inositol 1-phosphate + 1,2-Diacyl-sn-glycerol (R03332, EC 3.1.4.11, 3.1.4.3). Catalysed by phospholipase C: 100821862, 100825386, 100827970, 100841924; phosphatidylinositol phospholipase C, delta: 100831986, 100835224, 100839274, 100840369.
Inositol 1-phosphate <=> myo-Inositol. Inositol 1-phosphate + H2O <=> myo-Inositol + Orthophosphate (R01185, EC 3.1.3.25). Catalysed by myo-inositol-1(or 4)-monophosphatase: 100823772; inositol-phosphate phosphatase / L-galactose 1-phosphate phosphatase: 100844148; inositol-phosphate phosphatase / L-galactose 1-phosphate phosphatase / histidinol-phosphatase: 100838580.
myo-Inositol + CDP-diacylglycerol <=> 1-Phosphatidyl-D-myo-inositol. CDP-diacylglycerol + myo-Inositol <=> CMP + 1-Phosphatidyl-D-myo-inositol (R01802, EC 2.7.8.11). Catalysed by CDP-diacylglycerol--inositol 3-phosphatidyltransferase: 100826194, 100832116.
1-Phosphatidyl-D-myo-inositol <=> 1-Phosphatidyl-1D-myo-inositol 3-phosphate. ATP + 1-Phosphatidyl-D-myo-inositol <=> ADP + 1-Phosphatidyl-1D-myo-inositol 3-phosphate (R03362, EC 2.7.1.137). Catalysed by phosphatidylinositol 3-kinase: 100824299, 100832757.
1-Phosphatidyl-D-myo-inositol <=> 1-Phosphatidyl-1D-myo-inositol 3-phosphate. 1-Phosphatidyl-1D-myo-inositol 3-phosphate + H2O <=> 1-Phosphatidyl-D-myo-inositol + Orthophosphate (R03363, EC 3.1.3.67). Catalysed by phosphatidylinositol-3,4,5-trisphosphate 3-phosphatase and dual-specificity protein phosphatase PTEN: 100846535.
1-Phosphatidyl-D-myo-inositol <=> 1-Phosphatidyl-1D-myo-inositol 4-phosphate. 1-Phosphatidyl-1D-myo-inositol 4-phosphate + H2O <=> 1-Phosphatidyl-D-myo-inositol + Orthophosphate (R11680, EC 3.1.3.-). Catalysed by phosphatidylinositol 4-phosphatase: 100831074, 100833213, 100842392.
(GlcN)1 (Ino(acyl)-P)1 (Man)4 (EtN)1 (P)1 <=> (GlcN)1 (Ino(acyl)-P)1 (Man)4 (EtN)2 (P)2. Phosphatidylethanolamine + G00140 <=> 1,2-Diacyl-sn-glycerol + G00141 (R05923, EC 2.7.-.-). Catalysed by GPI ethanolamine phosphate transferase 2/3 subunit F: 100831174; GPI ethanolamine phosphate transferase 3 subunit O: 100834035.
(GlcN)1 (Ino(acyl)-P)1 (Man)4 (EtN)2 (P)2 <=> (GlcN)1 (Ino(acyl)-P)1 (Man)4 (EtN)3 (P)3. Phosphatidylethanolamine + G00141 <=> 1,2-Diacyl-sn-glycerol + G00151 (R05924, EC 2.7.-.-). Catalysed by GPI ethanolamine phosphate transferase 2/3 subunit F: 100831174; ethanolamine phosphate transferase 2 subunit G: 100833410.
Menaquinone <=> Menaquinol. Menaquinone + H+ + NADH <=> Menaquinol + NAD+ (R02964, EC 1.6.5.2). Catalysed by NAD(P)H dehydrogenase (quinone): 100823095, 100824188, 100825152, 100829171, 100832004, 100832979.
2-Polyprenyl-6-methoxyphenol <=> 2-Polyprenyl-6-methoxy-1,4-benzoquinone. 2-Polyprenyl-6-methoxyphenol + Oxygen <=> 2-Polyprenyl-6-methoxy-1,4-benzoquinone + H2O (R08773, EC 1.14.13.-). Catalysed by 4-hydroxy-3-polyprenylbenzoate 5-hydroxylase / 2-methoxy-6-polyprenylphenol 4-hydroxylase: 100823739.
2-Polyprenyl-6-methoxy-1,4-benzoquinone <=> 2-Polyprenyl-3-methyl-6-methoxy-1,4-benzoquinone. 2-Polyprenyl-6-methoxy-1,4-benzoquinone + S-Adenosyl-L-methionine <=> 2-Polyprenyl-3-methyl-6-methoxy-1,4-benzoquinone + S-Adenosyl-L-homocysteine (R08774). Catalysed by 2-methoxy-6-polyprenyl-1,4-benzoquinol methylase: 100845887.
L-Homocysteine <=> L-Methionine. S-Methyl-L-methionine + L-Homocysteine <=> 2 L-Methionine (R11063, EC 2.1.1.10). Catalysed by homocysteine S-methyltransferase: 100836808, 100838685, 100841399.
UDP-N-acetylmuramoyl-L-alanyl-D-glutamyl-6-carboxy-L-lysyl-D-alanyl-D-alanine <=> Undecaprenyl-diphospho-N-acetylmuramoyl-L-alanyl-D-glutamyl-meso-2,6-diaminopimeloyl-D-alanyl-D-alanine. UDP-N-acetylmuramoyl-L-alanyl-D-glutamyl-6-carboxy-L-lysyl-D-alanyl-D-alanine + di-trans,poly-cis-Undecaprenyl phosphate <=> UMP + Undecaprenyl-diphospho-N-acetylmuramoyl-L-alanyl-D-glutamyl-meso-2,6-diaminopimeloyl-D-alanyl-D-alanine (R05630, EC 2.7.8.13). Catalysed by phospho-N-acetylmuramoyl-pentapeptide-transferase: 100823146.
Undecaprenyl-diphospho-N-acetylmuramoyl-L-alanyl-D-glutamyl-meso-2,6-diaminopimeloyl-D-alanyl-D-alanine <=> Undecaprenyl-diphospho-N-acetylmuramoyl-(N-acetylglucosamine)-L-alanyl-D-glutamyl-meso-2,6-diaminopimeloyl-D-alanyl-D-alanine. Undecaprenyl-diphospho-N-acetylmuramoyl-L-alanyl-D-glutamyl-meso-2,6-diaminopimeloyl-D-alanyl-D-alanine + UDP-N-acetyl-alpha-D-glucosamine <=> Undecaprenyl-diphospho-N-acetylmuramoyl-(N-acetylglucosamine)-L-alanyl-D-glutamyl-meso-2,6-diaminopimeloyl-D-alanyl-D-alanine + UDP (R05032, EC 2.4.1.227). Catalysed by UDP-N-acetylglucosamine--N-acetylmuramyl-(pentapeptide) pyrophosphoryl-undecaprenol N-acetylglucosamine transferase: 100839498.
UDP-glucose <=> D-Glucose 1-phosphate. UDP-glucose + H2O <=> UMP + D-Glucose 1-phosphate (R00287, EC 3.6.1.9). Catalysed by ectonucleotide pyrophosphatase/phosphodiesterase family member 1/3: 100843949.
Sucrose <=> D-Glucose + D-Fructose. Sucrose + H2O <=> D-Fructose + D-Glucose (R00801, EC 3.2.1.20, 3.2.1.26). Catalysed by alpha-glucosidase: 100822109, 100824447; beta-fructofuranosidase: 100821731, 100826413, 100830484, 100837729, 100838542, 100843896, 100845254; beta-fructofuranosidase: 100823914, 100824983, 100828799, 100833103, 100833137, 100833452, 100842262, 100842899.
alpha,alpha-Trehalose <=> D-Glucose. alpha,alpha-Trehalose + H2O <=> 2 D-Glucose (R00010, EC 3.2.1.28). Catalysed by alpha,alpha-trehalase: 100843476.
UDP-glucose <=> Sucrose. UDP-glucose + D-Fructose <=> UDP + Sucrose (R00806, EC 2.4.1.13). Catalysed by sucrose synthase: 100820943, 100821418, 100836007, 100839938, 100840503, 100841916.
UDP-glucose <=> alpha,alpha'-Trehalose 6-phosphate. UDP-glucose + alpha-D-Glucose 6-phosphate <=> UDP + alpha,alpha'-Trehalose 6-phosphate (R02737, EC 2.4.1.15). Catalysed by trehalose 6-phosphate synthase/phosphatase: 100820838, 100821815, 100824241, 100826807, 100828278, 100829189, 100836339, 100841352, 100844084.
alpha,alpha'-Trehalose 6-phosphate <=> alpha,alpha-Trehalose. alpha,alpha'-Trehalose 6-phosphate + H2O <=> alpha,alpha-Trehalose + Orthophosphate (R02778, EC 3.1.3.12). Catalysed by trehalose 6-phosphate phosphatase: 100824359, 100826238, 100828724, 100830472, 100834071, 100836365, 100839839, 100840978, 100841489, 100843888; trehalose 6-phosphate synthase/phosphatase: 100820838, 100821815, 100824241, 100826807, 100828278, 100829189, 100836339, 100841352, 100844084.
Cellobiose <=> D-Glucose. Cellobiose + H2O <=> 2 D-Glucose (R00306, EC 3.2.1.21). Catalysed by beta-glucosidase: 100821583, 100822045, 100822927, 100822990, 100824027, 100824742, 100827055, 100830130, 100834825, 100835346, 100835654, 100836659, 100838459, 100838973, 100839264, 100839571, 100840604, 112271537; beta-glucosidase: 100822901, 100824235, 100825601, 100844073, 100845030, 100846247; beta-glucosidase: 100822049, 100829851, 100830157, 100830468, 100833042, 100838545, 100843130.
Cellulose <=> Cellodextrin. Cellulose + H2O <=> Cellulose + Cellodextrin (R11307, EC 3.2.1.4). Catalysed by endoglucanase: 100830407, 100832217, 100832231, 100834535, 100835453, 100836131, 100836715, 100838588, 100838698, 100842910, 100844035, 100846262.
Cellodextrin <=> Cellobiose. Cellodextrin + (n-2) H2O <=> (n-2) D-Glucose + Cellobiose (R02887, EC 3.2.1.21). Catalysed by beta-glucosidase: 100821583, 100822045, 100822927, 100822990, 100824027, 100824742, 100827055, 100830130, 100834825, 100835346, 100835654, 100836659, 100838459, 100838973, 100839264, 100839571, 100840604, 112271537; beta-glucosidase: 100822901, 100824235, 100825601, 100844073, 100845030, 100846247; beta-glucosidase: 100822049, 100829851, 100830157, 100830468, 100833042, 100838545, 100843130.
Cellodextrin <=> Cellobiose (R11308, EC 3.2.1.4). Catalysed by endoglucanase: 100830407, 100832217, 100832231, 100834535, 100835453, 100836131, 100836715, 100838588, 100838698, 100842910, 100844035, 100846262.
1,3-beta-D-Glucan <=> D-Glucose. 1,3-beta-D-Glucan + H2O <=> D-Glucose + 1,3-beta-D-Glucan (R00308, EC 3.2.1.39). Catalysed by glucan endo-1,3-beta-glucosidase 1/2/3: 100826275, 100827650; glucan endo-1,3-beta-glucosidase 4: 100820942, 100846251; glucan endo-1,3-beta-glucosidase 5/6: 100832476, 100841450.
beta-D-Glucoside <=> D-Glucose. beta-D-Glucoside + H2O <=> D-Glucose + ROH (R03527, EC 3.2.1.21). Catalysed by beta-glucosidase: 100821583, 100822045, 100822927, 100822990, 100824027, 100824742, 100827055, 100830130, 100834825, 100835346, 100835654, 100836659, 100838459, 100838973, 100839264, 100839571, 100840604, 112271537; beta-glucosidase: 100822901, 100824235, 100825601, 100844073, 100845030, 100846247; beta-glucosidase: 100822049, 100829851, 100830157, 100830468, 100833042, 100838545, 100843130.
UDP-glucuronate <=> UDP-apiose. UDP-glucuronate <=> UDP-apiose + CO2 (R01386). Catalysed by UDP-apiose/xylose synthase: 100832847.
D-Glucuronolactone <=> D-Glucarate. D-Glucuronolactone + NAD+ + 2 H2O <=> D-Glucarate + NADH + H+ (R02957, EC 1.2.1.3). Catalysed by aldehyde dehydrogenase (NAD+): 100824147, 100827821, 100833155, 100835945, 100836459, 100845463, 104584764; aldehyde dehydrogenase family 7 member A1: 100831288.
(GlcNAc)3 (LFuc)1 (Man)3 (Asn)1 <=> (GlcNAc)3 (LFuc)2 (Man)3. GDP-L-fucose + G10770 <=> GDP + G05477 (R11318, EC 2.4.1.214). Catalysed by glycoprotein 3-alpha-L-fucosyltransferase: 100834636.
(GlcNAc)4 (Man)3 (Asn)1 <=> (GlcNAc)4 (Man)3 (Xyl)1 (Asn)1. UDP-D-xylose + G00015 <=> UDP + G00179 (R06016, EC 2.4.2.38). Catalysed by glycoprotein 2-beta-D-xylosyltransferase: 100843487.
(GlcNAc)4 (Man)3 (Xyl)1 (Asn)1 <=> (GlcNAc)4 (LFuc)1 (Man)3 (Xyl)1 (Asn)1. GDP-L-fucose + G00179 <=> GDP + G13056 (R09318, EC 2.4.1.214). Catalysed by glycoprotein 3-alpha-L-fucosyltransferase: 100834636.
Indole-3-acetaldehyde <=> Indole-3-acetate. Indole-3-acetaldehyde + NAD+ + H2O <=> Indole-3-acetate + NADH + H+ (R02678, EC 1.2.1.3). Catalysed by aldehyde dehydrogenase (NAD+): 100824147, 100827821, 100833155, 100835945, 100836459, 100845463, 104584764; aldehyde dehydrogenase family 7 member A1: 100831288.
Indole-3-acetaldehyde <=> Indole-3-acetate. Indole-3-acetaldehyde + Oxygen + H2O <=> Indole-3-acetate + Hydrogen peroxide (R02681, EC 1.2.3.7). Catalysed by indole-3-acetaldehyde oxidase: 100822277, 100822898, 100836900.
Indolepyruvate <=> Indole-3-acetate. Indolepyruvate + NADPH + H+ + Oxygen <=> Indole-3-acetate + NADP+ + H2O + CO2 (R10181, EC 1.14.13.168). Catalysed by indole-3-pyruvate monooxygenase: 100823136, 100823224, 100823954, 100828878, 100829475, 100832029, 100835258, 100835457, 100836070, 100836237, 100836541, 100837162, 100837373, 100839448, 100839609, 100845109.
(Indol-3-yl)acetamide <=> Indole-3-acetate. (Indol-3-yl)acetamide + H2O <=> Indole-3-acetate + Ammonia (R03096, EC 3.5.1.4). Catalysed by amidase: 100835116, 100837646, 100844843.
L-Tryptophan <=> Indolepyruvate. L-Tryptophan + Pyruvate <=> Indolepyruvate + L-Alanine (R10180, EC 2.6.1.99). Catalysed by L-tryptophan---pyruvate aminotransferase: 100824596, 100838076.
3,4-Dihydroxy-L-phenylalanine <=> L-Tyrosine. Oxygen + 2 L-Tyrosine <=> 2 3,4-Dihydroxy-L-phenylalanine (R00031, EC 1.10.3.1). Catalysed by polyphenol oxidase: 100822036, 100824492, 100825583, 100825713, 100830475, 100846615.
3,4-Dihydroxy-L-phenylalanine <=> Dopaquinone. Oxygen + 2 3,4-Dihydroxy-L-phenylalanine <=> 2 Dopaquinone + 2 H2O (R00045, EC 1.10.3.1). Catalysed by polyphenol oxidase: 100822036, 100824492, 100825583, 100825713, 100830475, 100846615.
3-Hydroxyanthranilate <=> Cinnavalininate. 2 3-Hydroxyanthranilate + 4 Oxygen <=> Cinnavalininate + 2 Superoxide + 2 Hydrogen peroxide + 2 H+ (R02670, EC 1.11.1.6). Catalysed by catalase: 100826491, 100839582, 100846426.
Nicotinate D-ribonucleotide <=> Nicotinate. Nicotinate D-ribonucleotide + Diphosphate + ADP + Orthophosphate <=> Nicotinate + 5-Phospho-alpha-D-ribose 1-diphosphate + ATP + H2O + H+ (R01724, EC 6.3.4.21). Catalysed by nicotinate phosphoribosyltransferase: 100826420, 100827434.
Nicotinate <=> Nicotinamide. Nicotinamide + H2O <=> Nicotinate + Ammonia (R01268, EC 3.5.1.19). Catalysed by nicotinamidase: 100840144; nicotinamidase: 104585388.
Nicotinate D-ribonucleotide <=> Deamino-NAD+. Deamino-NAD+ + H2O <=> AMP + Nicotinate D-ribonucleotide (R03004, EC 3.6.1.22, 3.6.1.9). Catalysed by ectonucleotide pyrophosphatase/phosphodiesterase family member 1/3: 100843949; NAD+ diphosphatase: 100824625.
Nicotinate D-ribonucleotide <=> Nicotinate D-ribonucleoside. Nicotinate D-ribonucleotide + H2O <=> Nicotinate D-ribonucleoside + Orthophosphate (R03346, EC 3.1.3.5, 3.1.3.-). Catalysed by 5'/3'-nucleotidase: 100836897, 100842342; pyrimidine and pyridine-specific 5'-nucleotidase: 100821281, 100827747, 100841294.
Nicotinate D-ribonucleoside <=> Nicotinate. Nicotinate D-ribonucleoside + H2O <=> Nicotinate + D-Ribose (R10046, EC 3.2.2.3). Catalysed by uridine nucleosidase: 100824618, 100828037, 100845323.
NAD+ <=> NADP+. ATP + NAD+ <=> ADP + NADP+ (R00104, EC 2.7.1.23). Catalysed by NAD+ kinase: 100826077, 100826438, 100841633, 100843089.
NAD+ <=> Nicotinamide. NAD+ + Histone N6-acetyl-L-lysine + H2O <=> Nicotinamide + Histone-L-lysine + O-Acetyl-ADP-ribose + H+ (R10633, EC 2.3.1.286). Catalysed by NAD-dependent protein deacetylase/lipoamidase sirtuin 4: 100842480; NAD-dependent protein deacetylase sirtuin 6: 100826316.
NAD+ <=> Nicotinamide. NAD+ + Protein N6-acetyl-L-lysine + H2O <=> Nicotinamide + Protein lysine + O-Acetyl-ADP-ribose + H+ (R10634, EC 2.3.1.286). Catalysed by NAD-dependent protein deacetylase/lipoamidase sirtuin 4: 100842480; NAD-dependent protein deacetylase sirtuin 6: 100826316.
dGDP <=> dGTP. dGTP + Pyruvate <=> dGDP + Phosphoenolpyruvate (R01858, EC 2.7.1.40). Catalysed by pyruvate kinase: 100821914, 100823647, 100824548, 100830749, 100834647, 100835468, 100836807, 100837912, 100841333.
dGDP <=> dGMP. ATP + dGMP <=> ADP + dGDP (R02090, EC 2.7.4.8). Catalysed by guanylate kinase: 100841871, 100845330, 100846064.
dCDP <=> dCMP. ATP + dCMP <=> ADP + dCDP (R01665, EC 2.7.4.14). Catalysed by UMP-CMP kinase: 100829558, 100836311, 100841564.
dCDP <=> dCMP. dCDP + H2O <=> dCMP + Orthophosphate (R01667, EC 3.6.1.12). Catalysed by dCTP diphosphatase: 100839966, 100840842.
Links Enzyme N6-(lipoyl)lysine + 4-Methyl-2-oxopentanoate and [Dihydrolipoyllysine-residue (2-methylpropanoyl)transferase] S-(3-methylbutanoyl)dihydrolipoyllysine. 4-Methyl-2-oxopentanoate + Enzyme N6-(lipoyl)lysine <=> [Dihydrolipoyllysine-residue (2-methylpropanoyl)transferase] S-(3-methylbutanoyl)dihydrolipoyllysine + CO2 (R01702, EC 1.2.4.4). Catalysed by 2-oxoisovalerate dehydrogenase E1 component subunit alpha: 100845243; 2-oxoisovalerate dehydrogenase E1 component subunit beta: 100822469.
(22S)-22-Hydroxycampest-4-en-3-one <=> Campest-4-en-3-one. Campest-4-en-3-one + Oxygen + [Reduced NADPH---hemoprotein reductase] <=> (22S)-22-Hydroxycampest-4-en-3-one + [Oxidized NADPH---hemoprotein reductase] + H2O (R07452, EC 1.14.14.178). Catalysed by steroid 22S-hydroxylase: 100837605; steroid 22S-hydroxylase: 100833643.
22alpha-Hydroxy-5alpha-campestan-3-one <=> 5alpha-Campestan-3-one. 5alpha-Campestan-3-one + Oxygen + [Reduced NADPH---hemoprotein reductase] <=> 22alpha-Hydroxy-5alpha-campestan-3-one + [Oxidized NADPH---hemoprotein reductase] + H2O (R07453, EC 1.14.14.178). Catalysed by steroid 22S-hydroxylase: 100837605; steroid 22S-hydroxylase: 100833643.
5alpha-Campestan-3-one <=> Campest-4-en-3-one. Campest-4-en-3-one + NADPH + H+ <=> 5alpha-Campestan-3-one + NADP+ (R07429, EC 1.3.1.22). Catalysed by steroid 5-alpha-reductase: 100827766.
3-Dehydro-6-deoxoteasterone <=> 6-Deoxoteasterone. 6-Deoxoteasterone <=> 3-Dehydro-6-deoxoteasterone (R07449, EC 1.14.-.-). Catalysed by steroid 3-oxidase: 100837364, 100839691.
3-Dehydro-6-deoxoteasterone <=> 6-Deoxoteasterone. 6-Deoxoteasterone + [Reduced NADPH---hemoprotein reductase] + Oxygen <=> 3-Dehydro-6-deoxoteasterone + [Oxidized NADPH---hemoprotein reductase] + 2 H2O (R12965, EC 1.14.19.79). Catalysed by 3beta,22alpha-dihydroxysteroid 3-dehydrogenase: 100831598.
1,4-beta-D-Mannan <=> D-Mannose. 1,4-beta-D-Mannan + (n-1) H2O <=> n D-Mannose (R01332, EC 3.2.1.78). Catalysed by mannan endo-1,4-beta-mannosidase: 100829411, 100831892, 100832038, 100839135, 100840709, 100846205.
GDP-mannose <=> GDP-L-gulose (R07672, EC 5.1.3.18). Catalysed by GDP-D-mannose 3', 5'-epimerase: 100824332, 100826361.
GDP-L-gulose <=> GDP-L-galactose (R07673, EC 5.1.3.-). Catalysed by GDP-D-mannose 3', 5'-epimerase: 100824332, 100826361.
Ascorbate <=> Dehydroascorbate. Oxygen + 2 Ascorbate <=> 2 Dehydroascorbate + 2 H2O (R00068, EC 1.10.3.3). Catalysed by L-ascorbate oxidase: 100828749, 100834602, 100835816, 100835828.
Ascorbate <=> Monodehydroascorbate. NAD+ + 2 Ascorbate <=> NADH + 2 Monodehydroascorbate + H+ (R00095, EC 1.6.5.4). Catalysed by monodehydroascorbate reductase (NADH): 100823694, 100824394, 100824698, 100825974, 100836159.
Ascorbate <=> Dehydroascorbate. Ascorbate + Hydrogen peroxide <=> Dehydroascorbate + 2 H2O (R00644, EC 1.11.1.11). Catalysed by L-ascorbate peroxidase: 100825789, 100826086, 100828614, 100836915, 100836984, 100838031, 100838967, 100839539.
Ascorbate <=> Dehydroascorbate. Dehydroascorbate + 2 Glutathione <=> Glutathione disulfide + Ascorbate (R01108, EC 1.8.5.1). Catalysed by glutathione dehydrogenase/transferase: 100823882, 100830397.
Ascorbate <=> Monodehydroascorbate. 2 Ascorbate + Hydrogen peroxide <=> 2 Monodehydroascorbate + 2 H2O (R09540, EC 1.11.1.11). Catalysed by L-ascorbate peroxidase: 100825789, 100826086, 100828614, 100836915, 100836984, 100838031, 100838967, 100839539.
Formate <=> CO2. Formate + NAD+ <=> H+ + CO2 + NADH (R00519, EC 1.17.1.9). Catalysed by formate dehydrogenase: 100830190.
Oxalate <=> Oxalyl-CoA. ATP + Oxalate + CoA <=> AMP + Diphosphate + Oxalyl-CoA (R01558, EC 6.2.1.8). Catalysed by oxalate---CoA ligase: 100822696.
4-Guanidinobutanamide <=> 4-Guanidinobutanoate. 4-Guanidinobutanamide + H2O <=> 4-Guanidinobutanoate + Ammonia (R03180, EC 3.5.1.4). Catalysed by amidase: 100835116, 100837646, 100844843.
Gibberellin A12 <=> Gibberellin A53 (R06329). Catalysed by gibberellin 13-oxidase: 100828543, 100831581.
Indole <=> L-Tryptophan. L-Serine + Indole <=> L-Tryptophan + H2O (R00674, EC 4.2.1.20). Catalysed by tryptophan synthase alpha chain: 100832579, 100838412; tryptophan synthase beta chain: 100828003; tryptophan synthase beta chain: 100844752.
Pyridoxal phosphate <=> Pyridoxamine phosphate. Pyridoxamine phosphate + H2O + Oxygen <=> Pyridoxal phosphate + Ammonia + Hydrogen peroxide (R00277, EC 1.4.3.5). Catalysed by pyridoxamine 5'-phosphate oxidase: 100825452.
Pyridoxamine phosphate <=> Pyridoxamine. ATP + Pyridoxamine <=> ADP + Pyridoxamine phosphate (R02493, EC 2.7.1.35). Catalysed by pyridoxine kinase: 100842691.
Pyridoxamine phosphate <=> Pyridoxamine. Pyridoxamine + Orthophosphate <=> Pyridoxamine phosphate + H2O (R02494, EC 3.1.3.74). Catalysed by pyridoxal phosphate phosphatase PHOSPHO2: 100821817, 100838589.
D-Gluconic acid <=> 6-Phospho-D-gluconate. ATP + D-Gluconic acid <=> ADP + 6-Phospho-D-gluconate (R01737, EC 2.7.1.12). Catalysed by gluconokinase: 100840455.
O-Phospho-L-serine <=> L-Cysteine. O-Phospho-L-serine + Hydrogen sulfide <=> L-Cysteine + Orthophosphate (R07274, EC 2.5.1.47). Catalysed by cysteine synthase: 100821133, 100821984, 100832897, 100834135, 100839817, 100843619, 100846131.
N-Formyl-4-amino-5-aminomethyl-2-methylpyrimidine <=> 4-Amino-5-aminomethyl-2-methylpyrimidine. N-Formyl-4-amino-5-aminomethyl-2-methylpyrimidine + H2O <=> 4-Amino-5-aminomethyl-2-methylpyrimidine + Formate (R11313, EC 3.5.1.-). Catalysed by formylaminopyrimidine deformylase / aminopyrimidine aminohydrolase: 100834537.
4-Amino-5-aminomethyl-2-methylpyrimidine <=> 4-Amino-5-hydroxymethyl-2-methylpyrimidine. 4-Amino-5-aminomethyl-2-methylpyrimidine + H2O <=> 4-Amino-5-hydroxymethyl-2-methylpyrimidine + Ammonia (R09993, EC 3.5.99.-). Catalysed by formylaminopyrimidine deformylase / aminopyrimidine aminohydrolase: 100834537; thiamine phosphate phosphatase / amino-HMP aminohydrolase: 100833398.
Androstenedione <=> 5alpha-Androstane-3,17-dione. 5alpha-Androstane-3,17-dione + NADP+ <=> Androstenedione + NADPH + H+ (R10242, EC 1.3.1.22). Catalysed by 3-oxo-5-alpha-steroid 4-dehydrogenase 3 / polyprenol reductase: 100834872.
Estrone <=> Estradiol-17beta. Estradiol-17beta + NAD+ <=> Estrone + NADH + H+ (R02352, EC 1.1.1.62). Catalysed by 17beta-estradiol 17-dehydrogenase / very-long-chain 3-oxoacyl-CoA reductase: 100821460, 100825675, 100827587, 100833506, 100840094, 100846467.
Estriol <=> 16alpha-Hydroxyestrone. Estriol + NAD+ <=> 16alpha-Hydroxyestrone + NADH + H+ (R04681, EC 1.1.1.62). Catalysed by 17beta-estradiol 17-dehydrogenase / very-long-chain 3-oxoacyl-CoA reductase: 100821460, 100825675, 100827587, 100833506, 100840094, 100846467.

Name of this pathway: Metabolic pathways - Brachypodium distachyon (stiff brome)
KEGG pathway bdi01100
